Pathway: Acarbose and validamycin biosynthesis - Streptococcus pyogenes MGAS1882 (serotype M59)
KEGG pathway stx00525
Organism: Streptococcus pyogenes MGAS1882 (serotype M59) (Prokaryotes > Bacteria > Bacilli > Streptococcus)
The steps and any description are KEGG's general ones. This genome's genes are matched to them by orthology.
Only part of this genome's gene assignments is listed here.
Class: Metabolism > Biosynthesis of other secondary metabolites

Reactions
- D-Glucose 1-phosphate => dTDP-glucose. dTTP + D-Glucose 1-phosphate <=> Diphosphate + dTDP-glucose (R02328, EC 2.7.7.24). Catalysed by glucose-1-phosphate thymidylyltransferase: rfbA (MGAS1882_0759).
- dTDP-glucose => dTDP-4-oxo-6-deoxy-D-glucose. dTDP-glucose <=> dTDP-4-oxo-6-deoxy-D-glucose + H2O (R06513, EC 4.2.1.46). Catalysed by dTDP-glucose 4,6-dehydratase: rfbB (MGAS1882_0761).
